Path2Models BMID000000142129: Pantothenate and CoA biosynthesis
Organism: Streptococcus suis ST1
12 reactions and 11 genes.
The model assigns no subsystems; reactions are grouped by the KEGG pathway of their KEGG reaction, so a group may be only a fragment of its pathway. Arrows are two-way because the pipeline did not curate directions.

1. pyruvate:pyruvate acetaldehydetransferase (decarboxylating) (MNXR392_i), EC 2.2.1.6, 4.1.3.18
   H(+) + 2 pyruvate <=> CO(2) + 2-acetyllactate  (intracellular)
   Genes: SSUST1_1773 or SSUST1_1774

2. 2,3-Dihydroxy-3-methylbutanoate:NADP+ oxidoreductase (isomerizing) (MNXR3145_i), EC 1.1.1.86
   H(+) + 2-acetyllactate + NADPH <=> NADP(+) + 2,3-dihydroxy-3-methylbutanoate  (intracellular)
   Genes: SSUST1_1772

3. 2,3-Dihydroxy-3-methylbutanoate hydro-lyase (MNXR1535_i), EC 4.2.1.9
   2,3-dihydroxy-3-methylbutanoate <=> H2O + 3-methyl-2-oxobutanoate  (intracellular)
   Genes: SSUST1_1778

4. L-Valine:2-oxoglutarate aminotransferase (MNXR32586_i), EC 2.6.1.42, 2.6.1.6
   3-methyl-2-oxobutanoate + L-glutamate <=> L-valine zwitterion + 2-oxoglutarate  (intracellular)
   Genes: SSUST1_1064 or SSUST1_0353

5. (R)-Pantoate:NADP+ 2-oxidoreductase (MNXR1788_i), EC 1.1.1.169
   H(+) + NADPH + 2-dehydropantoate <=> NADP(+) + (R)-pantoate  (intracellular)
   Genes: SSUST1_0634

6. ATP:dephospho-CoA 3'-phosphotransferase (MNXR1772_i), EC 2.7.1.24
   H(+) + CoA + ADP <=> ATP + 3'-dephospho-CoA(2-)  (intracellular)
   Genes: SSUST1_0566

7. ATP:pantetheine-4'-phosphate adenylyltransferase (MNXR4514_i), EC 2.7.7.3
   H(+) + ATP + D-pantetheine 4'-phosphate <=> diphosphate(3-) + 3'-dephospho-CoA(2-)  (intracellular)
   Genes: SSUST1_1567

8. Dephospho-CoA nucleotidohydrolase (MNXR1773_i), EC 3.6.1.9
   H2O + 3'-dephospho-CoA(2-) <=> 2 H(+) + AMP + D-pantetheine 4'-phosphate  (intracellular)
   Genes: SSUST1_1567

9. ATP:pantothenate 4'-phosphotransferase (MNXR5843_i), EC 2.7.1.33, 2.7.1.34
   H(+) + D-pantetheine 4'-phosphate + ADP <=> pantetheine + ATP  (intracellular)
   Genes: SSUST1_0859

10. CoA:apo-[acyl-carrier-protein] pantetheinephosphotransferase (MNXR35618_i), EC 2.7.8.-, 2.7.8.7
   CoA + apo-[acyl-carrier protein] <=> adenosine 3',5'-bisphosphate + holo-[acyl-carrier protein]  (intracellular)
   Genes: SSUST1_1698

11. ATP:pantothenate 4'-phosphotransferase (MNXR15661_i), EC 2.7.1.33
   H(+) + N-[(R)-4-phosphonatopantothenoyl]-L-cysteinate + ADP <=> ATP + N-[(R)-pantothenoyl]-L-cysteinate  (intracellular)
   Genes: SSUST1_0859

12. ATP:pantothenate 4'-phosphotransferase (MNXR4362_i), EC 2.7.1.33
   H(+) + (R)-4'-phosphopantothenate + ADP <=> ATP + (R)-pantothenate  (intracellular)
   Genes: SSUST1_0859